D-Amino acid metabolism - Methanosphaera sp. BMS
KEGG pathway metb00470
Organism: Methanosphaera sp. BMS (Prokaryotes > Archaea > Methanobacteriota > Methanosphaera)
Projected from a reference pathway through KEGG orthologs, so not all of it need apply to this organism.
Only part of this genome's gene assignments is listed here.
Class: Metabolism > Metabolism of other amino acids

Reactions:
D-Glutamine => D-Glutamate. D-Glutamine + H2O <=> D-Glutamate + Ammonia (R01579, EC 3.5.1.2). Catalysed by phosphoribosylformylglycinamidine synthase subunit PurQ / glutaminase: AW729_09800.
D-Glutamate => UDP-N-acetylmuramoyl-L-alanyl-D-glutamate. ATP + UDP-N-acetylmuramoyl-L-alanine + D-Glutamate <=> ADP + Orthophosphate + UDP-N-acetylmuramoyl-L-alanyl-D-glutamate (R02783, EC 6.3.2.9). Catalysed by UDP-N-acetylmuramoylalanine--D-glutamate ligase: AW729_09205.
LL-2,6-Diaminoheptanedioate <=> meso-2,6-Diaminoheptanedioate (R02735, EC 5.1.1.7). Catalysed by diaminopimelate epimerase: AW729_07370.
meso-2,6-Diaminoheptanedioate => L-Lysine. meso-2,6-Diaminoheptanedioate <=> L-Lysine + CO2 (R00451, EC 4.1.1.20). Catalysed by diaminopimelate decarboxylase: AW729_07375.
